One subsystem of Genome-scale model of Yarrowia lipolytica W29 (yhong075-sketch/iyali26_gem), a genome-scale metabolic model of Yarrowia lipolytica: 5 reactions.

reaction | equation | compartment | EC | gene rule | PMID
diglyceride transport, ER membrane-Golgi membrane | diglyceride [endosomal membrane] → diglyceride [Golgi membrane] | several | - | - | - Closed in the default model.
phosphatidate transport, ER membrane-Golgi membrane | phosphatidate [endosomal membrane] ⇌ phosphatidate [Golgi membrane] | several | - | - | -
1-phosphatidyl-1D-myo-inositol transport, ER membrane-Golgi membrane | 1-phosphatidyl-1D-myo-inositol [endosomal membrane] ⇌ 1-phosphatidyl-1D-myo-inositol [Golgi membrane] | several | - | - | -
phosphatidyl-L-serine transport, ER membrane-Golgi membrane | phosphatidyl-L-serine [endosomal membrane] ⇌ phosphatidyl-L-serine [Golgi membrane] | several | - | - | -
phosphatidylethanolamine transport, Golgi membrane-ER membrane | phosphatidylethanolamine [Golgi membrane] ⇌ phosphatidylethanolamine [endosomal membrane] | several | - | - | -

Subsystem: Transport, ER membrane to Golgi membrane